Cardiolipin Biosynthesis CL(18:0/18:0/18:1(11Z)/22:6(4Z,7Z,10Z,13Z,16Z,19Z)) (SMP0028038, PW028915)

Organism: Homo sapiens
Category: Metabolic

Description:
Cardiolipin (CL) is an important component of the inner mitochondrial membrane where it constitutes about 20% of the total lipid composition. It is essential for the optimal function of numerous enzymes that are involved in mitochondrial energy metabolism. (Wikipedia) Cardiolipin biosynthesis occurs mainly in the mitochondria, but there also exists an alternative synthesis route for CDP-diacylglycerol that takes place in the endoplasmic reticulum. This second route may supplement this pathway. All membrane-localized enzymes are coloured dark green in the image. First, dihydroxyacetone phosphate (or glycerone phosphate) from glycolysis is used by the cytosolic enzyme glycerol-3-phosphate dehydrogenase [NAD(+)] to synthesize sn-glycerol 3-phosphate. Second, the mitochondrial outer membrane enzyme glycerol-3-phosphate acyltransferase esterifies an acyl-group to the sn-1 position of sn-glycerol 3-phosphate to form 1-acyl-sn-glycerol 3-phosphate (lysophosphatidic acid or LPA). Third, the enzyme 1-acyl-sn-glycerol-3-phosphate acyltransferase converts LPA into phosphatidic acid (PA or 1,2-diacyl-sn-glycerol 3-phosphate) by esterifying an acyl-group to the sn-2 position of the glycerol backbone. PA is then transferred to the inner mitochondrial membrane to continue cardiolipin synthesis. Fourth, magnesium-dependent phosphatidate cytidylyltransferase catalyzes the conversion of PA into CDP-diacylglycerol. Fifth, CDP-diacylglycerol--glycerol-3-phosphate 3-phosphatidyltransferase synthesizes phosphatidylglycerophosphate (PGP). Sixth, phosphatidylglycerophosphatase and protein-tyrosine phosphatase dephosphorylates PGP to form phosphatidylglycerol (PG). Last, cardiolipin synthase catalyzes the synthesis of cardiolipin by transferring a phosphatidyl group from a second CDP-diacylglycerol to PG. It requires a divalent metal cation cofactor.

Reactions and transport:
1. NADH + Dihydroxyacetone phosphate + Hydrogen Ion => NAD + Glycerol 3-phosphate; enzyme: Glycerol-3-phosphate dehydrogenase [NAD(+)], cytoplasmic (GPD1)
2. Stearoyl-CoA + Glycerol 3-phosphate => Coenzyme A + LPA(18:0/0:0); enzyme: Glycerol-3-phosphate acyltransferase 1, mitochondrial (GPAM)
3. Stearoyl-CoA + LPA(18:0/0:0) => Coenzyme A + PA(18:0/18:0); enzyme: 1-acyl-sn-glycerol-3-phosphate acyltransferase epsilon (AGPAT5)
4. Cytidine triphosphate + PA(18:0/18:0) => Pyrophosphate + CDP-DG(18:0/18:0); enzyme: Phosphatidate cytidylyltransferase 2 (CDS2); EC 2.7.7.41
5. CDP-DG(18:0/18:0) + Glycerol 3-phosphate => Cytidine monophosphate + PGP(18:0/18:0); enzyme: CDP-diacylglycerol--glycerol-3-phosphate 3-phosphatidyltransferase, mitochondrial (PGS1); EC 2.7.8.5
6. Water + PGP(18:0/18:0) => PG(18:0/18:0) + Phosphate; enzyme: Phosphatidylglycerophosphatase and protein-tyrosine phosphatase 1 (PTPMT1)
7. PG(18:0/18:0) + CDP-DG(18:1(11Z)/22:6(4Z,7Z,10Z,13Z,16Z,19Z)) => Cytidine monophosphate + CL(18:0/18:0/18:1(11Z)/22:6(4Z,7Z,10Z,13Z,16Z,19Z)); enzyme: Cardiolipin synthase (CRLS1)

Linked pathways:
Glycolysis via Dihydroxyacetone phosphate

Proteins:
Phosphatidate cytidylyltransferase 2 (CDS2, O95674); Cardiolipin synthase (CRLS1, Q9UJA2); CDP-diacylglycerol--glycerol-3-phosphate 3-phosphatidyltransferase, mitochondrial (PGS1, Q32NB8); Glycerol-3-phosphate acyltransferase 1, mitochondrial (GPAM, Q9HCL2); Glycerol-3-phosphate dehydrogenase [NAD(+)], cytoplasmic (GPD1, P21695); Phosphatidylglycerophosphatase and protein-tyrosine phosphatase 1 (PTPMT1, Q8WUK0); 1-acyl-sn-glycerol-3-phosphate acyltransferase epsilon (AGPAT5, Q9NUQ2)

Metabolites:
CDP-DG(18:0/18:0); CDP-DG(18:1(11Z)/22:6(4Z,7Z,10Z,13Z,16Z,19Z)); CL(18:0/18:0/18:1(11Z)/22:6(4Z,7Z,10Z,13Z,16Z,19Z)); Coenzyme A; Cytidine monophosphate; Cytidine triphosphate; Dihydroxyacetone phosphate; Glycerol 3-phosphate; Hydrogen Ion; LPA(18:0/0:0); NAD; NADH; PA(18:0/18:0); PG(18:0/18:0); PGP(18:0/18:0); Phosphate; Pyrophosphate; Stearoyl-CoA; Water

References:
PMID 16678169, PMID 21173190, PMID 22409430, PMID 18238778, PMID 16460752, PMID 24549054, PMID 7772607, PMID 14702039, PMID 17974005